akk_GCF_023516715.1 (Zhangjyfree/fast-mic-manuscript): lipid IVA biosynthesis (Vibrio cholerae serogroup O1 El Tor)
Organism: an organism or community that the file does not name
4 reactions and 4 genes.

reaction | equation | compartment | EC | gene rule | PMID
rxn03159_c0: UDP-2,3-bis(3-hydroxytetradecanoyl)glucosamine:2,3-bis-(3-hydroxytetradecanoyl)-alpha-D-glucosaminyl-1-phosphate 2,3-bis(3-hydroxytetradecanoyl)-glucosaminyltransferase | UDP-2,3-bis(3-hydroxytetradecanoyl)glucosamine + Lipid X <=> UDP + Lipid A disaccharide | cytosol | 2.4.1.182 | NZ_JAMGSI010000001_1_720 | -
rxn03181_c0: ATP:2,3,2',3'-tetrakis(3-hydroxytetradecanoyl)-D-glucosaminyl-beta-D-1,6-glucosaminyl-alpha-phosphate 4-O'-phosphotransferase | ATP + Lipid A disaccharide => H+ + ADP + Lipid IV(A) | cytosol | 2.7.1.130 | NZ_JAMGSI010000002_1_790 | -
rxn06729_c0: (R)-3-Hydroxytetradecanoly-[acyl-carrier-protein]:UDP-N-acetyl-glucosamine 3-O-(3-hydroxytetradecanoyl)transferase | UDP-N-acetylglucosamine + HMA => UDP-3-O-(beta-hydroxymyristoyl)-N-acetylglucosamine + ACP | cytosol | 2.3.1.129 | NZ_JAMGSI010000001_1_37 | -
rxn03146_c0: UDP-3-O-[(3R)-3-hydroxymyristoyl]-N-acetylglucosamine amidohydrolase | H2O + UDP-3-O-(beta-hydroxymyristoyl)-N-acetylglucosamine <=> Acetate + UDP-3-O-(beta-hydroxymyristoyl)-D-glucosamine | cytosol | 3.5.1.108 | NZ_JAMGSI010000001_1_916 | -